lane121s003986_megahit (franciscozorrilla/soil_auxo): Carbohydrates and related molecules
Organism: an organism or community that the file does not name
9 reactions and 9 genes.
The model file names no subsystems; reactions are grouped by the subsystem or pathway that their identifiers have in BiGG, VMH, KEGG or MetaCyc, so a group may be only a fragment of its pathway.

reaction | equation | compartment | EC | gene rule | PMID
ALDD3: Aldehyde dehydrogenase  propanal  NAD | H2O + NAD+ + Propanal → 2 H+ + NADH + Propionate (n-C3:0) | cytosol | - | k141_71_flag_0_multi_256_9951_len_625144_154 | -
ALDD4x: Aldehyde dehydrogenase  methylmalonate semialdehyde  NAD | H2O + S Methylmalonate semialdehyde + NAD+ → 2 H+ + Methylmalonate + NADH | cytosol | - | k141_71_flag_0_multi_256_9951_len_625144_154 | -
ARABRr: Arabinose reductase | L-Arabinose + H+ + NADPH ⇌ L Arabinitol + NADP+ | cytosol | 1.1.1.2, 1.1.1.21 | k141_71_flag_0_multi_256_9951_len_625144_494 | -
FORAMD | Formamide + H2O → Formate + Ammonium | cytosol | 3.5.1.49 | k141_62_flag_0_multi_264_0199_len_759741_254 | -
GLXCBL: Glyoxalate carboligase | 2 Glyoxylate + H+ → 2 Hydroxy 3 oxopropanoate + CO2 | cytosol | 4.1.1.47 | - | -
HOXPRx: 2 hydroxy 3 oxopropionate reductase  NAD | (R)-Glycerate + NAD+ ⇌ 2 Hydroxy 3 oxopropanoate + H+ + NADH | cytosol | 1.1.1.60 | k141_69_flag_0_multi_274_9595_len_162335_129 | -
INSCR: Inositol catabolic reactions  lumped | 2-Inosose + ATP → ADP + Dihydroxyacetone phosphate + 2 H+ + Malonate semialdehyde | cytosol | - | k141_62_flag_0_multi_264_0199_len_759741_125 and k141_62_flag_0_multi_264_0199_len_759741_126 and k141_62_flag_0_multi_264_0199_len_759741_127 | -
MLTG6: Maltodextrin glucosidase  dextrin | Dextrin + 2 H2O → 2 D-Glucose | cytosol | - | k141_62_flag_0_multi_264_0199_len_759741_104 | -
S6PG: Salicin 6 phosphate glucohydrolase | H2O + Salicin 6-phosphate → 2 Hydroxymethyl phenol + D-Glucose 6-phosphate | cytosol | 3.2.1.86 | k141_57_flag_0_multi_256_9665_len_387475_242 | -